Isoprenoid Biosynthesis in Corynebacterium glutamicum ATCC 13032
Subsystem of Corynebacterium_glutamicum_ATCC_13032_SEED_model (yw595/SEED), a genome-scale metabolic model of Corynebacterium glutamicum ATCC 13032. It holds 3 reactions and 2 genes.

1. MECDPDH
   NADH + H+ + 2-C-methyl-D-erythritol2-4-cyclodiphosphate → H2O + NAD + 1-Hydroxy-2-methyl-2-butenyl 4-diphosphate  (cytosol)
   Genes: peg.1677

2. 1-hydroxy-2-methyl-2-(E)-butenyl 4-diphosphate reductase (ipdp), EC 1.17.1.2
   NADH + H+ + 1-Hydroxy-2-methyl-2-butenyl 4-diphosphate → H2O + NAD + Isopentenyldiphosphate  (cytosol)
   Genes: peg.983

3. 1-hydroxy-2-methyl-2-(E)-butenyl 4-diphosphate reductase (dmpp), EC 1.17.1.2
   NADH + H+ + 1-Hydroxy-2-methyl-2-butenyl 4-diphosphate → H2O + NAD + DMAPP  (cytosol)
   Genes: peg.983